# Cardiolipin Biosynthesis CL(10:0/18:1(11Z)/18:1(11Z)/18:1(11Z)) (SMP0004892, PW005690)

Organism: Saccharomyces cerevisiae
Category: Metabolite Pathway / Metabolic

## Summary
The biosynthesis of cardiolipin (CL) begins in the endoplasmic reticulum. Glycerone phosphate interacts with an NADPH resulting in the release of NADP and glycerol 3-phosphate. Glycerol 3-phosphate reacts with glycerol-3-phosphate O-acyltransferase resulting in the release of 1-acyl-sn-glycerol 3-phosphate (lysophosphatidic acid or LysoPA). The resulting compound reacts with an acyl-CoA via lysophosphatidate acyltransferase, resulting in the release of a phosphatidic acid (PA or 1,2-diacyl-sn-glycerol 3-phosphate). Phosphatidic acid is transported to the mitochondrial outer membrane. Once in, it gets transported into the mitochondrial inner membrane. The phosphatidic acid reacts with cytidine triphosphate through a phosphatidate cytidyltransferase resulting in the release of a CDP-diacylglycerol (CDP-DG). The resulting compound reacts with a glycerol 3-phosphate through a CDP-diacylglycerol-glycerol-3-phosphate 3-phosphatidyltransferase resulting in the release of cytidine monophosphate and phosphatidylglycerophosphate (PGP). PGP reacts with phosphatidylglycerophosphatase GEP4 resulting in the release of phosphatidylglycerol (PG). PG reacts with a CDP-DG through a cardiolipin synthase resulting in the release of CL and cytidine monophosphate. Cardiolipin remodelling begins with the removal of an acyl chain to form 1-monolysocardiolipin (1-MLCL) via the lipase Cld1p. This is followed by the enzyme Taz1p transferring an acyl chain from a phospholipid (e.g. phosphatidylcholine) to reform cardiolipin.

## Proteins
Glycerol-3-phosphate O-acyltransferase 2 (GPT2, P36148); Glycerol-3-phosphate O-acyltransferase 1 (SCT1, P32784); acyl-CoA:lyso-phospholipid acyltransferase (ALE1, Q08548); Probable 1-acyl-sn-glycerol-3-phosphate acyltransferase (SLC1, P33333); Lipase 4 (TGL4, P36165); Lysophosphatidic acid:oleoyl-CoA acyltransferase 1 (LOA1, Q06508); Lipase 5 (TGL5, Q12043); CDP-diacylglycerol--glycerol-3-phosphate 3-phosphatidyltransferase (PGS1, P25578); Phosphatidate cytidylyltransferase, mitochondrial (TAM41, P53230); Phosphatidylglycerophosphatase GEP4, mitochondrial (GEP4, P38812); Protein UPS1, mitochondrial (UPS1, Q05776); Mitochondrial distribution and morphology protein 34 (MDM34, P53083); Phosphatidate cytidylyltransferase (CDS1, P38221); Mitochondrial distribution and morphology protein 35 (MDM35, O60200); Maintenance of mitochondrial morphology protein 1 (MMM1, P41800); Mitochondrial distribution and morphology protein 10 (MDM10, P18409); Mitochondrial distribution and morphology protein 12 (MDM12, Q92328); Cardiolipin synthase (CMP-forming) (CRD1, Q07560); lipase Cldp1 (CENPK1137D_3078, N1P9W4); transacylase Taz1p (CENPK1137D_1833, N1NWI7)

## Metabolites
(2E)-Hexadecenoyl-CoA; 1-MLCL(0:0/16:0/16:0/16:0); 1-palmitoylglycerol 3-phosphate; 2-MLCL(16:0/16:0/16:0/0:0); CDP-DG(10:0/18:1(11Z)); CDP-DG(18:1(11Z)/18:1(11Z)); CL(10:0/18:1(11Z)/18:1(11Z)/18:1(11Z)); Coenzyme A; Cytidine monophosphate; Cytidine triphosphate; Glycerol 3-phosphate; Glycerone phosphate; Hydrogen Ion; NADP; NADPH; PA(10:0/18:1(11Z)); PG(16:0/16:0); PGP(16:0/16:0); Palmityl-CoA; Phosphate; Pyrophosphate; Water

## Reactions
1. Hydrogen Ion + Glycerone phosphate + NADPH => NADP + Glycerol 3-phosphate
2. (2E)-Hexadecenoyl-CoA + Glycerol 3-phosphate => Coenzyme A + 1-palmitoylglycerol 3-phosphate; catalyst: Glycerol-3-phosphate O-acyltransferase (GPT2, SCT1)
3. Palmityl-CoA + 1-palmitoylglycerol 3-phosphate => Coenzyme A + PA(10:0/18:1(11Z)); catalyst: oleoyl-CoA: lysophosphatidate acyltransferase (LOA1, ALE1, TGL4, SLC1, TGL5)
4. Transport: PA(10:0/18:1(11Z)) [Mitochondrial Outer Membrane] => PA(10:0/18:1(11Z)) [Inner Membrane]; transporter: Ups1/Mdm35p heterodimer (UPS1, MDM35)
5. Transport: PA(10:0/18:1(11Z)) [Endoplasmic Reticulum] => PA(10:0/18:1(11Z)) [Mitochondrial Outer Membrane]; transporter: ERMES COMPLEX (MMM1, MDM12, MDM10, MDM34)
6. Cytidine triphosphate + Hydrogen Ion + PA(10:0/18:1(11Z)) => Pyrophosphate + CDP-DG(10:0/18:1(11Z)); catalyst: Phosphatidate cytidylyltransferase (CDS1, TAM41); EC 2.7.7.41
7. CDP-DG(10:0/18:1(11Z)) + Glycerol 3-phosphate => Cytidine monophosphate + PGP(16:0/16:0) + Hydrogen Ion; catalyst: CDP-diacylglycerol--glycerol-3-phosphate 3-phosphatidyltransferase (PGS1); EC 2.7.8.5
8. Water + PGP(16:0/16:0) => PG(16:0/16:0) + Phosphate; catalyst: Phosphatidylglycerophosphatase GEP4, mitochondrial (GEP4); EC 3.1.3.27
9. PG(16:0/16:0) + CDP-DG(18:1(11Z)/18:1(11Z)) => Cytidine monophosphate + Hydrogen Ion + CL(10:0/18:1(11Z)/18:1(11Z)/18:1(11Z)); catalyst: Cardiolipin synthase (CMP-forming) (CRD1); EC 2.7.8.41
10. CL(10:0/18:1(11Z)/18:1(11Z)/18:1(11Z)) => CL(10:0/18:1(11Z)/18:1(11Z)/18:1(11Z)) (the change is not specified)
11. CL(10:0/18:1(11Z)/18:1(11Z)/18:1(11Z)) => 1-MLCL(0:0/16:0/16:0/16:0); catalyst: lipase Cldp1 (CENPK1137D_3078)
12. 1-MLCL(0:0/16:0/16:0/16:0) => 2-MLCL(16:0/16:0/16:0/0:0)
13. 2-MLCL(16:0/16:0/16:0/0:0) => 2-MLCL(16:0/16:0/16:0/0:0) (the change is not specified)
14. 2-MLCL(16:0/16:0/16:0/0:0) => CL(10:0/18:1(11Z)/18:1(11Z)/18:1(11Z)); catalyst: transacylase Taz1p (CENPK1137D_1833)

## References
PMID 8196651, PMID 7961476, PMID 15210723, PMID 7476212, PMID 8789261, PMID 9169874, PMID 11544256, PMID 8196765, PMID 24374639, PMID 7608137, PMID 1332308, PMID 8972579, PMID 8203164